One subsystem of Gut microbiome atlas model msp_0854, a genome-scale metabolic model of [Clostridium] sp. CAG:349 (metagenomic species pangenome msp_0854): 8 reactions.
The model file names no subsystems; reactions are grouped by the subsystem or pathway that their identifiers have in BiGG, VMH, KEGG or MetaCyc, so a group may be only a fragment of its pathway.

1. UTP:alpha-D-glucose-1-phosphate uridylyltransferase, EC 2.7.7.9
   UTP + Glucose-1-phosphate <=> PPi + UDP-glucose  (cytosol)

2. UDPglucose:NAD+ oxidoreductase, EC 1.1.1.22
   H2O + 2 NAD + UDP-glucose => 2 NADH + 3 H+ + UDPglucuronate  (cytosol)

3. D-xylose:NADP+ 1-oxidoreductase, EC 1.1.1.179
   NADP + Xylose <=> NADPH + H+ + D-Xylonolactone  (cytosol)

4. 2-Dehydro-3-deoxy-D-gluconate:NAD+ 5-oxidoreductase, EC 1.1.1.125, 1.1.1.127
   NADH + H+ + 2,5-Diketo-3-deoxy-D-gluconate => NAD + 2-keto-3-deoxygluconate  (cytosol)

5. ATP:D-xylulose 5-phosphotransferase, EC 2.7.1.17
   ATP + D-Lyxulose => ADP + D-Xylulose5-phosphate  (cytosol)

6. D-mannonate hydro-lyase, EC 4.2.1.8
   D-Mannonate => H2O + 2-keto-3-deoxygluconate  (cytosol)

7. beta-D-Glucuronoside glucuronosohydrolase, EC 3.2.1.31
   H2O + Glucuronide => Alcohol + Glucuronate  (cytosol)

8. D-Glucuronate ketol-isomerase, EC 5.3.1.12
   Glucuronate <=> D-Fructuronate  (cytosol)

Subsystem: Pentose and glucuronate interconversions